Fatty acid synthesis in Staphylococcus epidermidis 528m
Subsystem of AGORA2 Staphylococcus epidermidis 528m, a genome-scale metabolic model of Staphylococcus epidermidis 528m, version 2.01. It holds 119 reactions and 11 genes.

1. 2-methylpropionyl-ACPmalonyl-[acyl-carrier-protein] C-acyltransferase (decarboxylating) (3OAS2M3), EC 2.3.1.41
   2-methylpropionyl-ACP,isobutyryl-ACP + proton + Malonyl-[acyl-carrier protein] => 4-methyl-3-oxo-pentanoyl-ACP + acyl carrier protein + Carbon dioxide  (cytosol)
   Genes: H701_RS12240 and H701_RS12235

2. 4-methyl-3-oxo-pentanoyl-ACPNADP+ oxidoreductase (3OAR4M5), EC 1.1.1.100
   4-methyl-3-oxo-pentanoyl-ACP + proton + Nicotinamide adenine dinucleotide phosphate - reduced <=> 4-methyl-3-hydroxy-pentanoyl-ACP + Nicotinamide adenine dinucleotide phosphate  (cytosol)
   Genes: H701_RS06075 or H701_RS01140

3. 3-methylbutanoyl-ACPmalonyl-[acyl-carrier-protein] C-acyltransferase (decarboxylating) (3OAS3M4), EC 2.3.1.41
   3-methylbutanoyl-ACP,isovaleryl-ACP + proton + Malonyl-[acyl-carrier protein] => 5-methyl-3-oxo-hexanoyl-ACP + acyl carrier protein + Carbon dioxide  (cytosol)
   Genes: H701_RS12240 and H701_RS12235

4. 5-methyl-3-oxo-hexanoyl-ACPNADP+ oxidoreductase (3OAR5M6), EC 1.1.1.100
   5-methyl-3-oxo-hexanoyl-ACP + proton + Nicotinamide adenine dinucleotide phosphate - reduced <=> 5-methyl-3-hydroxy-hexanoyl-ACP + Nicotinamide adenine dinucleotide phosphate  (cytosol)
   Genes: H701_RS01140 or H701_RS06075

5. 5-methyl-3-hydroxy-hexanoyl-ACP hydro-lyase (3HAD5M6), EC 4.2.1.59
   5-methyl-3-hydroxy-hexanoyl-ACP => 5-methyl-trans-hex-2-enoyl-ACP + Water  (cytosol)

6. 5-methyl-trans-hex-2-enoyl-ACPNAD+ oxidoreductase (A-specific) (EAR5M6x), EC 1.3.1.9
   5-methyl-trans-hex-2-enoyl-ACP + proton + Nicotinamide adenine dinucleotide - reduced => 5-methyl-hexanoyl-ACP + Nicotinamide adenine dinucleotide  (cytosol)
   Genes: H701_RS10055 or H701_RS10315

7. 5-methyl-hexanoyl-ACPmalonyl-[acyl-carrier-protein] C-acyltransferase (decarboxylating) (3OAS5M6), EC 2.3.1.41
   5-methyl-hexanoyl-ACP + proton + Malonyl-[acyl-carrier protein] => 7-methyl-3-oxo-octanoyl-ACP + acyl carrier protein + Carbon dioxide  (cytosol)
   Genes: H701_RS12240 and H701_RS12235

8. 7-methyl-3-oxo-octanoyl-ACPNADP+ oxidoreductase (3OAR7M8), EC 1.1.1.100
   7-methyl-3-oxo-octanoyl-ACP + proton + Nicotinamide adenine dinucleotide phosphate - reduced <=> 7-methyl-3-hydroxy-octanoyl-ACP + Nicotinamide adenine dinucleotide phosphate  (cytosol)
   Genes: H701_RS06075 or H701_RS01140

9. 7-methyl-3-hydroxy-octanoyl-ACP hydro-lyase (3HAD7M8), EC 4.2.1.59
   7-methyl-3-hydroxy-octanoyl-ACP => 7-methyl-trans-oct-2-enoyl-ACP + Water  (cytosol)

10. 7-methyl-trans-oct-2-enoyl-ACPNAD+ oxidoreductase (A-specific) (EAR7M8x), EC 1.3.1.9
   7-methyl-trans-oct-2-enoyl-ACP + proton + Nicotinamide adenine dinucleotide - reduced => 7-methyl-octanoyl-ACP + Nicotinamide adenine dinucleotide  (cytosol)
   Genes: H701_RS10055 or H701_RS10315

11. 7-methyl-octanoyl-ACPmalonyl-[acyl-carrier-protein] C-acyltransferase (decarboxylating) (3OAS7M8), EC 2.3.1.41
   7-methyl-octanoyl-ACP + proton + Malonyl-[acyl-carrier protein] => 9-methyl-3-oxo-decanoyl-ACP + acyl carrier protein + Carbon dioxide  (cytosol)
   Genes: H701_RS12240 and H701_RS12235

12. 9-methyl-3-oxo-decanoyl-ACPNADP+ oxidoreductase (3OAR9M10), EC 1.1.1.100
   9-methyl-3-oxo-decanoyl-ACP + proton + Nicotinamide adenine dinucleotide phosphate - reduced <=> 9-methyl-3-hydroxy-decanoyl-ACP + Nicotinamide adenine dinucleotide phosphate  (cytosol)
   Genes: H701_RS01140 or H701_RS06075

13. 9-methyl-3-hydroxy-decanoyl-ACP hydro-lyase (3HAD9M10), EC 4.2.1.59
   9-methyl-3-hydroxy-decanoyl-ACP => 9-methyl-trans-dec-2-enoyl-ACP + Water  (cytosol)

14. 9-methyl-trans-dec-2-enoyl-ACPNAD+ oxidoreductase (A-specific) (EAR9M10x), EC 1.3.1.9
   9-methyl-trans-dec-2-enoyl-ACP + proton + Nicotinamide adenine dinucleotide - reduced => 9-methyl-decanoyl-ACP + Nicotinamide adenine dinucleotide  (cytosol)
   Genes: H701_RS10315 or H701_RS10055

15. 9-methyl-decanoyl-ACPmalonyl-[acyl-carrier-protein] C-acyltransferase (decarboxylating) (3OAS9M10), EC 2.3.1.41
   9-methyl-decanoyl-ACP + proton + Malonyl-[acyl-carrier protein] => 11-methyl-3-oxo-dodecanoyl-ACP + acyl carrier protein + Carbon dioxide  (cytosol)
   Genes: H701_RS12235 and H701_RS12240

16. 11-methyl-3-oxo-dodecanoyl-ACPNADP+ oxidoreductase (3OAR11M12), EC 1.1.1.100
   11-methyl-3-oxo-dodecanoyl-ACP + proton + Nicotinamide adenine dinucleotide phosphate - reduced <=> 11-methyl-3-hydroxy-dodecanoyl-ACP + Nicotinamide adenine dinucleotide phosphate  (cytosol)
   Genes: H701_RS01140 or H701_RS06075

17. 11-methyl-3-hydroxy-dodecanoyl-ACP hydro-lyase (3HAD11M12), EC 4.2.1.59
   11-methyl-3-hydroxy-dodecanoyl-ACP => 11-methyl-trans-dodec-2-enoyl-ACP + Water  (cytosol)

18. 11-methyl-trans-dodec-2-enoyl-ACPNAD+ oxidoreductase (A-specific) (EAR11M12x), EC 1.3.1.9
   11-methyl-trans-dodec-2-enoyl-ACP + proton + Nicotinamide adenine dinucleotide - reduced => 11-methyl-dodecanoyl-ACP + Nicotinamide adenine dinucleotide  (cytosol)
   Genes: H701_RS10055 or H701_RS10315

19. 11-methyl-dodecanoyl-ACPmalonyl-[acyl-carrier-protein] C-acyltransferase (decarboxylating) (3OAS11M12), EC 2.3.1.41
   11-methyl-dodecanoyl-ACP + proton + Malonyl-[acyl-carrier protein] => 13-methyl-3-oxo-tetra-decanoyl-ACP + acyl carrier protein + Carbon dioxide  (cytosol)
   Genes: H701_RS12240 and H701_RS12235

20. 13-methyl-3-oxo-tetra-decanoyl-ACPNADP+ oxidoreductase (3OAR13M14), EC 1.1.1.100
   13-methyl-3-oxo-tetra-decanoyl-ACP + proton + Nicotinamide adenine dinucleotide phosphate - reduced <=> 13-methyl-3-hydroxy-tetra-decanoyl-ACP + Nicotinamide adenine dinucleotide phosphate  (cytosol)
   Genes: H701_RS01140 or H701_RS06075

21. 13-methyl-3-hydroxy-tetra-decanoyl-ACP hydro-lyase (3HAD13M14), EC 4.2.1.59
   13-methyl-3-hydroxy-tetra-decanoyl-ACP => 13-methyl-trans-tetra-dec-2-enoyl-ACP + Water  (cytosol)

22. 13-methyl-trans-tetra-dec-2-enoyl-ACPNAD+ oxidoreductase (A-specific) (EAR13M14x), EC 1.3.1.9
   13-methyl-trans-tetra-dec-2-enoyl-ACP + proton + Nicotinamide adenine dinucleotide - reduced => 13-methyl-tetra-decanoyl-ACP + Nicotinamide adenine dinucleotide  (cytosol)
   Genes: H701_RS10055 or H701_RS10315

23. 13-methyl-tetra-decanoyl-ACPmalonyl-[acyl-carrier-protein] C-acyltransferase (decarboxylating) (3OAS13M14), EC 2.3.1.41
   13-methyl-tetra-decanoyl-ACP + proton + Malonyl-[acyl-carrier protein] => 15-methyl-3-oxo-hexa-decanoyl-ACP + acyl carrier protein + Carbon dioxide  (cytosol)
   Genes: H701_RS12240 and H701_RS12235

24. 15-methyl-3-oxo-hexa-decanoyl-ACPNADP+ oxidoreductase (3OAR15M16), EC 1.1.1.100
   15-methyl-3-oxo-hexa-decanoyl-ACP + proton + Nicotinamide adenine dinucleotide phosphate - reduced <=> 15-methyl-3-hydroxy-hexa-decanoyl-ACP + Nicotinamide adenine dinucleotide phosphate  (cytosol)
   Genes: H701_RS01140 or H701_RS06075

25. 15-methyl-3-hydroxy-hexa-decanoyl-ACP hydro-lyase (3HAD15M16), EC 4.2.1.59
   15-methyl-3-hydroxy-hexa-decanoyl-ACP => 15-methyl-trans-hexa-dec-2-enoyl-ACP + Water  (cytosol)

26. 15-methyl-trans-hexa-dec-2-enoyl-ACPNAD+ oxidoreductase (A-specific) (EAR15M16x), EC 1.3.1.9
   15-methyl-trans-hexa-dec-2-enoyl-ACP + proton + Nicotinamide adenine dinucleotide - reduced => 15-methyl-hexa-decanoyl-ACP + Nicotinamide adenine dinucleotide  (cytosol)
   Genes: H701_RS10055 or H701_RS10315

27. 4-methyl-3-oxo-hexanoyl-ACPmalonyl-[acyl-carrier-protein] C-acyltransferase (decarboxylating) (3OAS4M3O6), EC 2.3.1.41
   2-methylbutanoyl-ACP,2-methylbutyryl-ACP + proton + Malonyl-[acyl-carrier protein] => 4-methyl-3-oxo-hexanoyl-ACP + acyl carrier protein + Carbon dioxide  (cytosol)
   Genes: H701_RS12235 and H701_RS12240

28. 4-methyl-3-oxo-hexanoyl-ACPNADP+ oxidoreductase (3OAR4M6), EC 1.1.1.100
   4-methyl-3-oxo-hexanoyl-ACP + proton + Nicotinamide adenine dinucleotide phosphate - reduced <=> 4-methyl-3-hydroxy-hexanoyl-ACP + Nicotinamide adenine dinucleotide phosphate  (cytosol)
   Genes: H701_RS06075 or H701_RS01140

29. 4-methyl-3-hydroxy-hexanoyl-ACP hydro-lyase (3HAD4M6), EC 4.2.1.59
   4-methyl-3-hydroxy-hexanoyl-ACP => 4-methyl-trans-hex-2-enoyl-ACP + Water  (cytosol)

30. 4-methyl-trans-hex-2-enoyl-ACPNAD+ oxidoreductase (A-specific) (EAR4M6x), EC 1.3.1.9
   4-methyl-trans-hex-2-enoyl-ACP + proton + Nicotinamide adenine dinucleotide - reduced => 4-methyl-hexanoyl-ACP + Nicotinamide adenine dinucleotide  (cytosol)
   Genes: H701_RS10055 or H701_RS10315

31. 4-methyl-hexanoyl-ACPmalonyl-[acyl-carrier-protein] C-acyltransferase (decarboxylating) (3OAS4M6), EC 2.3.1.41
   4-methyl-hexanoyl-ACP + proton + Malonyl-[acyl-carrier protein] => 6-methyl-3-oxo-octanoyl-ACP + acyl carrier protein + Carbon dioxide  (cytosol)
   Genes: H701_RS12240 and H701_RS12235

32. 6-methyl-3-oxo-octanoyl-ACPNADP+ oxidoreductase (3OAR6M8), EC 1.1.1.100
   6-methyl-3-oxo-octanoyl-ACP + proton + Nicotinamide adenine dinucleotide phosphate - reduced <=> 6-methyl-3-hydroxy-octanoyl-ACP + Nicotinamide adenine dinucleotide phosphate  (cytosol)
   Genes: H701_RS06075 or H701_RS01140

33. 6-methyl-3-hydroxy-octanoyl-ACP hydro-lyase (3HAD6M8), EC 4.2.1.59
   6-methyl-3-hydroxy-octanoyl-ACP => 6-methyl-trans-oct-2-enoyl-ACP + Water  (cytosol)

34. 6-methyl-trans-oct-2-enoyl-ACPNAD+ oxidoreductase (A-specific) (EAR6M8x), EC 1.3.1.9
   6-methyl-trans-oct-2-enoyl-ACP + proton + Nicotinamide adenine dinucleotide - reduced => 6-methyl-octanoyl-ACP + Nicotinamide adenine dinucleotide  (cytosol)
   Genes: H701_RS10055 or H701_RS10315

35. 6-methyl-octanoyl-ACPmalonyl-[acyl-carrier-protein] C-acyltransferase (decarboxylating) (3OAS6M8), EC 2.3.1.41
   6-methyl-octanoyl-ACP + proton + Malonyl-[acyl-carrier protein] => 8-methyl-3-oxo-decanoyl-ACP + acyl carrier protein + Carbon dioxide  (cytosol)
   Genes: H701_RS12235 and H701_RS12240

36. 8-methyl-3-oxo-decanoyl-ACPNADP+ oxidoreductase (3OAR8M10), EC 1.1.1.100
   8-methyl-3-oxo-decanoyl-ACP + proton + Nicotinamide adenine dinucleotide phosphate - reduced <=> 8-methyl-3-hydroxy-decanoyl-ACP + Nicotinamide adenine dinucleotide phosphate  (cytosol)
   Genes: H701_RS01140 or H701_RS06075

37. 8-methyl-3-hydroxy-decanoyl-ACP hydro-lyase (3HAD8M10), EC 4.2.1.59
   8-methyl-3-hydroxy-decanoyl-ACP => 8-methyl-trans-dec-2-enoyl-ACP + Water  (cytosol)

38. 8-methyl-trans-dec-2-enoyl-ACPNAD+ oxidoreductase (A-specific) (EAR8M10x), EC 1.3.1.9
   8-methyl-trans-dec-2-enoyl-ACP + proton + Nicotinamide adenine dinucleotide - reduced => 8-methyl-decanoyl-ACP + Nicotinamide adenine dinucleotide  (cytosol)
   Genes: H701_RS10315 or H701_RS10055

39. 8-methyl-decanoyl-ACPmalonyl-[acyl-carrier-protein] C-acyltransferase (decarboxylating) (3OAS8M10), EC 2.3.1.41
   8-methyl-decanoyl-ACP + proton + Malonyl-[acyl-carrier protein] => 10-methyl-3-oxo-dodecanoyl-ACP + acyl carrier protein + Carbon dioxide  (cytosol)
   Genes: H701_RS12235 and H701_RS12240

40. 10-methyl-3-oxo-dodecanoyl-ACPNADP+ oxidoreductase (3OAR10M12), EC 1.1.1.100
   10-methyl-3-oxo-dodecanoyl-ACP + proton + Nicotinamide adenine dinucleotide phosphate - reduced <=> 10-methyl-3-hydroxy-dodecanoyl-ACP + Nicotinamide adenine dinucleotide phosphate  (cytosol)
   Genes: H701_RS01140 or H701_RS06075

41. 10-methyl-3-hydroxy-dodecanoyl-ACP hydro-lyase (3HAD10M12), EC 4.2.1.59
   10-methyl-3-hydroxy-dodecanoyl-ACP => 10-methyl-trans-dodec-2-enoyl-ACP + Water  (cytosol)

42. 10-methyl-trans-dodec-2-enoyl-ACPNAD+ oxidoreductase (A-specific) (EAR10M12x), EC 1.3.1.9
   10-methyl-trans-dodec-2-enoyl-ACP + proton + Nicotinamide adenine dinucleotide - reduced => 10-methyl-dodecanoyl-ACP + Nicotinamide adenine dinucleotide  (cytosol)
   Genes: H701_RS10315 or H701_RS10055

43. 10-methyl-dodecanoyl-ACPmalonyl-[acyl-carrier-protein] C-acyltransferase (decarboxylating) (3OAS10M12), EC 2.3.1.41
   10-methyl-dodecanoyl-ACP + proton + Malonyl-[acyl-carrier protein] => 12-methyl-3-oxo-tetra-decanoyl-ACP + acyl carrier protein + Carbon dioxide  (cytosol)
   Genes: H701_RS12240 and H701_RS12235

44. 12-methyl-3-oxo-tetra-decanoyl-ACPNADP+ oxidoreductase (3OAR12M14), EC 1.1.1.100
   12-methyl-3-oxo-tetra-decanoyl-ACP + proton + Nicotinamide adenine dinucleotide phosphate - reduced <=> 12-methyl-3-hydroxy-tetra-decanoyl-ACP + Nicotinamide adenine dinucleotide phosphate  (cytosol)
   Genes: H701_RS06075 or H701_RS01140

45. 12-methyl-3-hydroxy-tetra-decanoyl-ACP hydro-lyase (3HAD12M14), EC 4.2.1.59
   12-methyl-3-hydroxy-tetra-decanoyl-ACP => 12-methyl-trans-tetra-dec-2-enoyl-ACP + Water  (cytosol)

46. 12-methyl-trans-tetra-dec-2-enoyl-ACPNAD+ oxidoreductase (A-specific) (EAR12M14x), EC 1.3.1.9
   12-methyl-trans-tetra-dec-2-enoyl-ACP + proton + Nicotinamide adenine dinucleotide - reduced => 12-methyl-tetra-decanoyl-ACP + Nicotinamide adenine dinucleotide  (cytosol)
   Genes: H701_RS10055 or H701_RS10315

47. 12-methyl-tetra-decanoyl-ACPmalonyl-[acyl-carrier-protein] C-acyltransferase (decarboxylating) (3OAS12M14), EC 2.3.1.41
   12-methyl-tetra-decanoyl-ACP + proton + Malonyl-[acyl-carrier protein] => 14-methyl-3-oxo-hexa-decanoyl-ACP + acyl carrier protein + Carbon dioxide  (cytosol)
   Genes: H701_RS12240 and H701_RS12235

48. 14-methyl-3-oxo-hexa-decanoyl-ACPNADP+ oxidoreductase (3OAR14M16), EC 1.1.1.100
   14-methyl-3-oxo-hexa-decanoyl-ACP + proton + Nicotinamide adenine dinucleotide phosphate - reduced <=> 14-methyl-3-hydroxy-hexa-decanoyl-ACP + Nicotinamide adenine dinucleotide phosphate  (cytosol)
   Genes: H701_RS01140 or H701_RS06075

49. 14-methyl-3-hydroxy-hexa-decanoyl-ACP hydro-lyase (3HAD14M16), EC 4.2.1.59
   14-methyl-3-hydroxy-hexa-decanoyl-ACP => 14-methyl-trans-hexa-dec-2-enoyl-ACP + Water  (cytosol)

50. 14-methyl-trans-hexa-dec-2-enoyl-ACPNAD+ oxidoreductase (A-specific) (EAR14M16x), EC 1.3.1.9
   14-methyl-trans-hexa-dec-2-enoyl-ACP + proton + Nicotinamide adenine dinucleotide - reduced => 14-methyl-hexa-decanoyl-ACP + Nicotinamide adenine dinucleotide  (cytosol)
   Genes: H701_RS10315 or H701_RS10055

51. 10-methyl-trans-undec-2-enoyl-ACPNAD+ oxidoreductase (A-specific) (EAR10M11x), EC 1.3.1.9
   10-methyl-trans-undec-2-enoyl-ACP + proton + Nicotinamide adenine dinucleotide - reduced => 10-methyl-undecanoyl-ACP + Nicotinamide adenine dinucleotide  (cytosol)
   Genes: H701_RS10315 or H701_RS10055

52. 10-methyl-undecanoyl-ACPmalonyl-[acyl-carrier-protein] C-acyltransferase (decarboxylating) (3OAS10M11), EC 2.3.1.41
   10-methyl-undecanoyl-ACP + proton + Malonyl-[acyl-carrier protein] => 12-methyl-3-oxo-tridecanoyl-ACP + acyl carrier protein + Carbon dioxide  (cytosol)
   Genes: H701_RS12240 and H701_RS12235

53. 12-methyl-3-oxo-tridecanoyl-ACPNADP+ oxidoreductase (3OAR12M13), EC 1.1.1.100
   12-methyl-3-oxo-tridecanoyl-ACP + proton + Nicotinamide adenine dinucleotide phosphate - reduced <=> 12-methyl-3-hydroxy-tridecanoyl-ACP + Nicotinamide adenine dinucleotide phosphate  (cytosol)
   Genes: H701_RS01140 or H701_RS06075

54. 12-methyl-trans-tridec-2-enoyl-ACPNAD+ oxidoreductase (A-specific) (EAR12M13x), EC 1.3.1.9
   12-methyl-trans-tridec-2-enoyl-ACP + proton + Nicotinamide adenine dinucleotide - reduced => 12-methyl-tridecanoyl-ACP + Nicotinamide adenine dinucleotide  (cytosol)
   Genes: H701_RS10055 or H701_RS10315

55. 12-methyl-tridecanoyl-ACPmalonyl-[acyl-carrier-protein] C-acyltransferase (decarboxylating) (3OAS12M13), EC 2.3.1.41
   12-methyl-tridecanoyl-ACP + proton + Malonyl-[acyl-carrier protein] => 14-methyl-3-oxo-pentadecanoyl-ACP + acyl carrier protein + Carbon dioxide  (cytosol)
   Genes: H701_RS12235 and H701_RS12240

56. 14-methyl-3-oxo-pentadecanoyl-ACPNADP+ oxidoreductase (3OAR14M15), EC 1.1.1.100
   14-methyl-3-oxo-pentadecanoyl-ACP + proton + Nicotinamide adenine dinucleotide phosphate - reduced <=> 14-methyl-3-hydroxy-pentadecanoyl-ACP + Nicotinamide adenine dinucleotide phosphate  (cytosol)
   Genes: H701_RS06075 or H701_RS01140

57. 14-methyl-trans-pentadec-2-enoyl-ACPNAD+ oxidoreductase (A-specific) (EAR14M15x), EC 1.3.1.9
   14-methyl-trans-pentadec-2-enoyl-ACP + proton + Nicotinamide adenine dinucleotide - reduced => 14-methyl-pentadecanoyl-ACP + Nicotinamide adenine dinucleotide  (cytosol)
   Genes: H701_RS10315 or H701_RS10055

58. 4-methyl-trans-pent-2-enoyl-ACPNAD+ oxidoreductase (A-specific) (EAR4M5x), EC 1.3.1.9
   4-methyl-trans-pent-2-enoyl-ACP + proton + Nicotinamide adenine dinucleotide - reduced => 4-methyl-pentanoyl-ACP + Nicotinamide adenine dinucleotide  (cytosol)
   Genes: H701_RS10315 or H701_RS10055

59. 4-methyl-pentanoyl-ACPmalonyl-[acyl-carrier-protein] C-acyltransferase (decarboxylating) (3OAS4M5), EC 2.3.1.41
   4-methyl-pentanoyl-ACP + proton + Malonyl-[acyl-carrier protein] => 6-methyl-3-oxo-heptanoyl-ACP + acyl carrier protein + Carbon dioxide  (cytosol)
   Genes: H701_RS12240 and H701_RS12235

60. 6-methyl-3-oxo-heptanoyl-ACPNADP+ oxidoreductase (3OAR6M7), EC 1.1.1.100
   6-methyl-3-oxo-heptanoyl-ACP + proton + Nicotinamide adenine dinucleotide phosphate - reduced <=> 6-methyl-3-hydroxy-heptanoyl-ACP + Nicotinamide adenine dinucleotide phosphate  (cytosol)
   Genes: H701_RS06075 or H701_RS01140

61. 6-methyl-trans-hept-2-enoyl-ACPNAD+ oxidoreductase (A-specific) (EAR6M7x), EC 1.3.1.9
   6-methyl-trans-hept-2-enoyl-ACP + proton + Nicotinamide adenine dinucleotide - reduced => 6-methyl-heptanoyl-ACP + Nicotinamide adenine dinucleotide  (cytosol)
   Genes: H701_RS10055 or H701_RS10315

62. 6-methyl-heptanoyl-ACPmalonyl-[acyl-carrier-protein] C-acyltransferase (decarboxylating) (3OAS6M7), EC 2.3.1.41
   6-methyl-heptanoyl-ACP + proton + Malonyl-[acyl-carrier protein] => 8-methyl-3-oxo-nonanoyl-ACP + acyl carrier protein + Carbon dioxide  (cytosol)
   Genes: H701_RS12235 and H701_RS12240

63. 8-methyl-3-oxo-nonanoyl-ACPNADP+ oxidoreductase (3OAR8M9), EC 1.1.1.100
   8-methyl-3-oxo-nonanoyl-ACP + proton + Nicotinamide adenine dinucleotide phosphate - reduced <=> 8-methyl-3-hydroxy-nonanoyl-ACP + Nicotinamide adenine dinucleotide phosphate  (cytosol)
   Genes: H701_RS01140 or H701_RS06075

64. 8-methyl-trans-non-2-enoyl-ACPNAD+ oxidoreductase (A-specific) (EAR8M9x), EC 1.3.1.9
   8-methyl-trans-non-2-enoyl-ACP + proton + Nicotinamide adenine dinucleotide - reduced => 8-methyl-nonanoyl-ACP + Nicotinamide adenine dinucleotide  (cytosol)
   Genes: H701_RS10315 or H701_RS10055

65. 8-methyl-nonanoyl-ACPmalonyl-[acyl-carrier-protein] C-acyltransferase (decarboxylating) (3OAS8M9), EC 2.3.1.41
   8-methyl-nonanoyl-ACP + proton + Malonyl-[acyl-carrier protein] => 10-methyl-3-oxo-undecanoyl-ACP + acyl carrier protein + Carbon dioxide  (cytosol)
   Genes: H701_RS12235 and H701_RS12240

66. 10-methyl-3-oxo-undecanoyl-ACPNADP+ oxidoreductase (3OAR10M11), EC 1.1.1.100
   10-methyl-3-oxo-undecanoyl-ACP + proton + Nicotinamide adenine dinucleotide phosphate - reduced <=> 10-methyl-3-hydroxy-undecanoyl-ACP + Nicotinamide adenine dinucleotide phosphate  (cytosol)
   Genes: H701_RS06075 or H701_RS01140

67. 3-hydroxyacyl-CoA ((R)-3-hydroxybutanoyl-CoA) (ECOAH1R), EC 4.2.1.55
   (R)-3-hydroxybutanoyl-CoA(4-) <=> crotonoyl-CoA(4-) + Water  (cytosol)
   Genes: H701_RS02360

68. Fatty-Acid- Coenzyme A Ligase (Tetradecanoate) (FACOAL140i), EC 6.2.1.3
   ATP + Coenzyme A + tetradecanoate (n-C14:0) => AMP + Diphosphate + Tetradecanoyl-CoA (n-C14:0CoA)  (cytosol)
   Genes: H701_RS02470 or H701_RS11235

69. C160 Fatty Acid Activation (FACOAL160i), EC 6.2.1.3
   ATP + Coenzyme A + Hexadecanoate (n-C16:0) => AMP + Palmitoyl-CoA (n-C16:0CoA) + Diphosphate  (cytosol)
   Genes: H701_RS02470 or H701_RS11235

70. Fatty-Acid- Coenzyme A Ligase (Hexadecenoate) (FACOAL161)
   ATP + Coenzyme A + Hexadecenoate (n-C16:1) <=> AMP + Hexadecenoyl-CoA (n-C16:1CoA) + Diphosphate  (cytosol)
   Genes: H701_RS02470 or H701_RS11235

71. C180 Fatty Acid Activation (FACOAL180i), EC 6.2.1.3
   ATP + Coenzyme A + octadecanoate (n-C18:0) => AMP + Diphosphate + Stearoyl-CoA (n-C18:0CoA)  (cytosol)
   Genes: H701_RS02470 or H701_RS11235

72. C181 Fatty Acid Activation (FACOAL181i), EC 6.2.1.3
   ATP + Coenzyme A + octadecenoate (n-C18:1) => AMP + Octadecenoyl-CoA (n-C18:1CoA) + Diphosphate  (cytosol)
   Genes: H701_RS11235 or H701_RS02470

73. fatty-acid--CoA ligase (ANTEISO15) (FACOALAI15), EC 6.2.1.3
   ATP + Coenzyme A + Fatty acid (Anteiso-C15:0) <=> fa4coa,Anteiso-C15:0 CoA Anteisopentadecanoyl-CoA + AMP + Diphosphate  (cytosol)
   Genes: H701_RS02470 or H701_RS11235

74. fatty-acid--CoA ligase (ANTEISO17) (FACOALAI17), EC 6.2.1.3
   ATP + Coenzyme A + Fatty acid (Anteiso-C17:0) <=> fa12coa,Anteiso-C17:0 CoA Anteisoheptadecanoyl-CoA + AMP + Diphosphate  (cytosol)
   Genes: H701_RS11235 or H701_RS02470

75. fatty-acid--CoA ligase (ISO14) (FACOALI14), EC 6.2.1.3
   ATP + Coenzyme A + Fatty acid (Iso-C14:0) <=> AMP + fa1coa,Iso-C14:0 CoA Isotetradecanoyl-CoA + Diphosphate  (cytosol)
   Genes: H701_RS11235 or H701_RS02470

76. fatty-acid--CoA ligase (ISO15) (FACOALI15), EC 6.2.1.3
   ATP + Coenzyme A + Fatty acid (Iso-C15:0) <=> AMP + fa3coa,Iso-C15:0 CoA Isopentadecanoyl-CoA + Diphosphate  (cytosol)
   Genes: H701_RS02470 or H701_RS11235

77. fatty-acid--CoA ligase (ISO16) (FACOALI16), EC 6.2.1.3
   ATP + Coenzyme A + Fatty acid (iso-C16:0) <=> AMP + fa6coa,Iso-C16:0 CoA Isohexadecanoyl-CoA + Diphosphate  (cytosol)
   Genes: H701_RS11235 or H701_RS02470

78. fatty-acid--CoA ligase (ISO17) (FACOALI17), EC 6.2.1.3
   ATP + Coenzyme A + Fatty acid (Iso-C17:0) <=> AMP + fa11coa, Iso-C17:0 CoA Isoheptadecanoyl-CoA + Diphosphate  (cytosol)
   Genes: H701_RS11235 or H701_RS02470

79. 3-hydroxyacyl-CoA dehydrogenase (acetoacetyl-CoA) (HACD1), EC 1.1.1.35
   Acetoacetyl-CoA + proton + Nicotinamide adenine dinucleotide - reduced <=> (S)-3-hydroxybutanoyl-CoA(4-) + Nicotinamide adenine dinucleotide  (cytosol)
   Genes: unknown gene and (H701_RS02355 or H701_RS06215)

80. 3-hydroxyacyl-CoA dehydrogenase (3-oxohexanoyl-CoA) (HACD2), EC 1.1.1.35
   3-Oxohexanoyl-CoA + proton + Nicotinamide adenine dinucleotide - reduced <=> (S)-3-Hydroxyhexanoyl-CoA + Nicotinamide adenine dinucleotide  (cytosol)
   Genes: (H701_RS06215 or H701_RS02355) and unknown gene

81. 3-hydroxyacyl-CoA dehydrogenase (3-oxooctanoyl-CoA) (HACD3), EC 1.1.1.35
   3-Oxooctanoyl-CoA + proton + Nicotinamide adenine dinucleotide - reduced <=> (S)-3-Hydroxyoctanoyl-CoA + Nicotinamide adenine dinucleotide  (cytosol)
   Genes: (H701_RS06215 or H701_RS02355) and unknown gene

82. 3-hydroxyacyl-CoA dehydrogenase (3-oxodecanoyl-CoA) (HACD4), EC 1.1.1.35
   3-Oxodecanoyl-CoA + proton + Nicotinamide adenine dinucleotide - reduced <=> (S)-3-Hydroxydecanoyl-CoA + Nicotinamide adenine dinucleotide  (cytosol)
   Genes: unknown gene and (H701_RS06215 or H701_RS02355)

83. 3-hydroxyacyl-CoA dehydrogenase (3-oxododecanoyl-CoA) (HACD5), EC 1.1.1.35
   3-Oxododecanoyl-CoA + proton + Nicotinamide adenine dinucleotide - reduced <=> (S)-3-Hydroxydodecanoyl-CoA + Nicotinamide adenine dinucleotide  (cytosol)
   Genes: (H701_RS02355 or H701_RS06215) and unknown gene

84. 3-hydroxyacyl-CoA dehydrogenase (3-oxotetradecanoyl-CoA) (HACD6), EC 1.1.1.35
   3-Oxotetradecanoyl-CoA + proton + Nicotinamide adenine dinucleotide - reduced <=> (S)-3-Hydroxytetradecanoyl-CoA + Nicotinamide adenine dinucleotide  (cytosol)
   Genes: (H701_RS06215 or H701_RS02355) and unknown gene

85. 3-hydroxyacyl-CoA dehydrogenase (3-oxohexadecanoyl-CoA) (HACD7), EC 1.1.1.35
   3-oxopalmitoyl-CoA(4-) + proton + Nicotinamide adenine dinucleotide - reduced <=> (S)-3-Hydroxyhexadecanoyl-CoA + Nicotinamide adenine dinucleotide  (cytosol)
   Genes: unknown gene and (H701_RS02355 or H701_RS06215)

86. 3-hydroxyacyl-CoA dehydrogenase (2-Methylacetoacetyl-CoA) (HACD9), EC 1.1.1.35
   (2S,3S)-3-hydroxy-2-methylbutanoyl-CoA(4-) + Nicotinamide adenine dinucleotide <=> 2-methylacetoacetyl-CoA(4-) + proton + Nicotinamide adenine dinucleotide - reduced  (cytosol)
   Genes: (H701_RS02355 or H701_RS06215) and unknown gene

87. 3-hydroxyadipyl-CoA dehydrogenase (NADH) (HADPCOADH3), EC 1.1.1.35
   (3S)-3-Hydroxyadipyl-CoA + Nicotinamide adenine dinucleotide => proton + Nicotinamide adenine dinucleotide - reduced + 3-Oxoadipyl-CoA  (cytosol)
   Genes: (H701_RS06215 or H701_RS02355) and unknown gene

88. beta-ketoacyl-ACP synthase (KAS14), EC 2.3.1.41
   Acetyl-ACP + proton + Malonyl-[acyl-carrier protein] => acyl carrier protein + Acetoacetyl-ACP + Carbon dioxide  (cytosol)
   Genes: H701_RS12235 and H701_RS12240

89. 3-oxoacyl-[acyl-carrier-protein] reductase (n-C4:0) (3OAR40), EC 1.1.1.100
   Acetoacetyl-ACP + proton + Nicotinamide adenine dinucleotide phosphate - reduced <=> (3R)-3-Hydroxyacyl-[acyl-carrier protein] + Nicotinamide adenine dinucleotide phosphate  (cytosol)
   Genes: H701_RS06075 or H701_RS01140

90. 3-hydroxyacyl-[acyl-carrier-protein] dehydratase (n-C4:0) (3HAD40), EC 4.2.1.59
   (3R)-3-Hydroxyacyl-[acyl-carrier protein] => But-2-enoyl-[acyl-carrier protein] + Water  (cytosol)

91. enoyl-[acyl-carrier-protein] reductase (NADH) (n-C4:0) (EAR40x), EC 1.3.1.9
   But-2-enoyl-[acyl-carrier protein] + proton + Nicotinamide adenine dinucleotide - reduced => Butyryl-ACP (n-C4:0ACP) + Nicotinamide adenine dinucleotide  (cytosol)
   Genes: H701_RS10055 or H701_RS10315

92. 3-oxoacyl-[acyl-carrier-protein] synthase (n-C6:0) (3OAS60), EC 2.3.1.41
   Butyryl-ACP (n-C4:0ACP) + proton + Malonyl-[acyl-carrier protein] => 3-Oxohexanoyl-[acyl-carrier protein] + acyl carrier protein + Carbon dioxide  (cytosol)
   Genes: H701_RS12240 and H701_RS12235

93. 3-oxoacyl-[acyl-carrier-protein] reductase (n-C6:0) (3OAR60), EC 1.1.1.100
   3-Oxohexanoyl-[acyl-carrier protein] + proton + Nicotinamide adenine dinucleotide phosphate - reduced <=> (R)-3-Hydroxyhexanoyl-[acyl-carrier protein] + Nicotinamide adenine dinucleotide phosphate  (cytosol)
   Genes: H701_RS01140 or H701_RS06075

94. 3-hydroxyacyl-[acyl-carrier-protein] dehydratase (n-C6:0) (3HAD60), EC 4.2.1.59
   (R)-3-Hydroxyhexanoyl-[acyl-carrier protein] => Water + trans-Hex-2-enoyl-[acyl-carrier protein]  (cytosol)

95. enoyl-[acyl-carrier-protein] reductase (NADH) (n-C6:0) (EAR60x), EC 1.3.1.9
   proton + Nicotinamide adenine dinucleotide - reduced + trans-Hex-2-enoyl-[acyl-carrier protein] => Hexanoyl-ACP (n-C6:0ACP) + Nicotinamide adenine dinucleotide  (cytosol)
   Genes: H701_RS10315 or H701_RS10055

96. 3-oxoacyl-[acyl-carrier-protein] synthase (n-C8:0) (3OAS80), EC 2.3.1.41
   proton + Hexanoyl-ACP (n-C6:0ACP) + Malonyl-[acyl-carrier protein] => 3-Oxooctanoyl-[acyl-carrier protein] + acyl carrier protein + Carbon dioxide  (cytosol)
   Genes: H701_RS12235 and H701_RS12240

97. 3-oxoacyl-[acyl-carrier-protein] reductase (n-C8:0) (3OAR80), EC 1.1.1.100
   3-Oxooctanoyl-[acyl-carrier protein] + proton + Nicotinamide adenine dinucleotide phosphate - reduced <=> (R)-3-Hydroxyoctanoyl-[acyl-carrier protein] + Nicotinamide adenine dinucleotide phosphate  (cytosol)
   Genes: H701_RS06075 or H701_RS01140

98. 3-hydroxyacyl-[acyl-carrier-protein] dehydratase (n-C8:0) (3HAD80), EC 4.2.1.59
   (R)-3-Hydroxyoctanoyl-[acyl-carrier protein] => Water + trans-Oct-2-enoyl-[acyl-carrier protein]  (cytosol)

99. enoyl-[acyl-carrier-protein] reductase (NADH) (n-C8:0) (EAR80x), EC 1.3.1.9
   proton + Nicotinamide adenine dinucleotide - reduced + trans-Oct-2-enoyl-[acyl-carrier protein] => Nicotinamide adenine dinucleotide + Octanoyl-ACP (n-C8:0ACP)  (cytosol)
   Genes: H701_RS10315 or H701_RS10055

100. 3-oxoacyl-[acyl-carrier-protein] synthase (n-C10:0) (3OAS100), EC 2.3.1.41
   proton + Malonyl-[acyl-carrier protein] + Octanoyl-ACP (n-C8:0ACP) => 3-Oxodecanoyl-[acyl-carrier protein] + acyl carrier protein + Carbon dioxide  (cytosol)
   Genes: H701_RS12240 and H701_RS12235

101. 3-oxoacyl-[acyl-carrier-protein] reductase (n-C10:0) (3OAR100), EC 1.1.1.100
   3-Oxodecanoyl-[acyl-carrier protein] + proton + Nicotinamide adenine dinucleotide phosphate - reduced <=> (R)-3-Hydroxydecanoyl-[acyl-carrier protein] + Nicotinamide adenine dinucleotide phosphate  (cytosol)
   Genes: H701_RS01140 or H701_RS06075

102. 3-hydroxyacyl-[acyl-carrier-protein] dehydratase (n-C10:0) (3HAD100), EC 4.2.1.59
   (R)-3-Hydroxydecanoyl-[acyl-carrier protein] => Water + trans-Dec-2-enoyl-[acyl-carrier protein]  (cytosol)

103. enoyl-[acyl-carrier-protein] reductase (NADH) (n-C10:0) (EAR100x), EC 1.3.1.9
   proton + Nicotinamide adenine dinucleotide - reduced + trans-Dec-2-enoyl-[acyl-carrier protein] => Decanoyl-ACP (n-C10:0ACP) + Nicotinamide adenine dinucleotide  (cytosol)
   Genes: H701_RS10315 or H701_RS10055

104. 3-oxoacyl-[acyl-carrier-protein] synthase (n-C12:0) (3OAS120), EC 2.3.1.41
   Decanoyl-ACP (n-C10:0ACP) + proton + Malonyl-[acyl-carrier protein] => 3-Oxododecanoyl-[acyl-carrier protein] + acyl carrier protein + Carbon dioxide  (cytosol)
   Genes: H701_RS12240 and H701_RS12235

105. 3-oxoacyl-[acyl-carrier-protein] reductase (n-C12:0) (3OAR120), EC 1.1.1.100
   3-Oxododecanoyl-[acyl-carrier protein] + proton + Nicotinamide adenine dinucleotide phosphate - reduced <=> (R)-3-Hydroxydodecanoyl-[acyl-carrier protein] + Nicotinamide adenine dinucleotide phosphate  (cytosol)
   Genes: H701_RS06075 or H701_RS01140

106. 3-hydroxyacyl-[acyl-carrier-protein] dehydratase (n-C12:0) (3HAD120), EC 4.2.1.59
   (R)-3-Hydroxydodecanoyl-[acyl-carrier protein] => Water + trans-Dodec-2-enoyl-[acyl-carrier protein]  (cytosol)

107. enoyl-[acyl-carrier-protein] reductase (NADH) (n-C12:0) (EAR120x), EC 1.3.1.9
   proton + Nicotinamide adenine dinucleotide - reduced + trans-Dodec-2-enoyl-[acyl-carrier protein] => Dodecanoyl-ACP (n-C12:0ACP) + Nicotinamide adenine dinucleotide  (cytosol)
   Genes: H701_RS10055 or H701_RS10315

108. 3-oxoacyl-[acyl-carrier-protein] synthase (n-C14:0) (3OAS140), EC 2.3.1.41
   Dodecanoyl-ACP (n-C12:0ACP) + proton + Malonyl-[acyl-carrier protein] => 3-Oxotetradecanoyl-[acyl-carrier protein] + acyl carrier protein + Carbon dioxide  (cytosol)
   Genes: H701_RS12235 and H701_RS12240

109. 3-oxoacyl-[acyl-carrier-protein] reductase (n-C14:0) (3OAR140), EC 1.1.1.100
   3-Oxotetradecanoyl-[acyl-carrier protein] + proton + Nicotinamide adenine dinucleotide phosphate - reduced <=> (R)-3-Hydroxytetradecanoyl-[acyl-carrier protein] + Nicotinamide adenine dinucleotide phosphate  (cytosol)
   Genes: H701_RS06075 or H701_RS01140

110. 3-hydroxyacyl-[acyl-carrier-protein] dehydratase (n-C14:0) (3HAD140), EC 4.2.1.59
   (R)-3-Hydroxytetradecanoyl-[acyl-carrier protein] => Water + trans-Tetradec-2-enoyl-[acyl-carrier protein]  (cytosol)

111. enoyl-[acyl-carrier-protein] reductase (NADH) (n-C14:0) (EAR140x), EC 1.3.1.9
   proton + Nicotinamide adenine dinucleotide - reduced + trans-Tetradec-2-enoyl-[acyl-carrier protein] => Myristoyl-ACP (n-C14:0ACP) + Nicotinamide adenine dinucleotide  (cytosol)
   Genes: H701_RS10055 or H701_RS10315

112. 3-oxoacyl-[acyl-carrier-protein] synthase (n-C16:0) (3OAS160), EC 2.3.1.41
   proton + Malonyl-[acyl-carrier protein] + Myristoyl-ACP (n-C14:0ACP) => 3-Oxohexadecanoyl-[acyl-carrier protein] + acyl carrier protein + Carbon dioxide  (cytosol)
   Genes: H701_RS12240 and H701_RS12235

113. 3-oxoacyl-[acyl-carrier-protein] reductase (n-C16:0) (3OAR160), EC 1.1.1.100
   3-Oxohexadecanoyl-[acyl-carrier protein] + proton + Nicotinamide adenine dinucleotide phosphate - reduced <=> R-3-hydroxypalmitoyl-[acyl-carrier protein] + Nicotinamide adenine dinucleotide phosphate  (cytosol)
   Genes: H701_RS06075 or H701_RS01140

114. 3-hydroxyacyl-[acyl-carrier-protein] dehydratase (n-C16:0) (3HAD160), EC 4.2.1.59
   R-3-hydroxypalmitoyl-[acyl-carrier protein] => Water + trans-Hexadec-2-enoyl-[acyl-carrier protein]  (cytosol)

115. enoyl-[acyl-carrier-protein] reductase (NADH) (n-C16:0) (EAR160x), EC 1.3.1.9
   proton + Nicotinamide adenine dinucleotide - reduced + trans-Hexadec-2-enoyl-[acyl-carrier protein] => Nicotinamide adenine dinucleotide + Palmitoyl-ACP (n-C16:0ACP)  (cytosol)
   Genes: H701_RS10315 or H701_RS10055

116. 3-oxoacyl-[acyl-carrier-protein] synthase (n-C18:0) (3OAS180), EC 2.3.1.41
   proton + Malonyl-[acyl-carrier protein] + Palmitoyl-ACP (n-C16:0ACP) => 3-Oxooctadecanoyl-[acyl-carrier protein] + acyl carrier protein + Carbon dioxide  (cytosol)
   Genes: H701_RS12240 and H701_RS12235

117. 3-oxoacyl-[acyl-carrier-protein] reductase (n-C18:0) (3OAR180), EC 1.1.1.100
   3-Oxooctadecanoyl-[acyl-carrier protein] + proton + Nicotinamide adenine dinucleotide phosphate - reduced <=> (R)-3-Hydroxyoctadecanoyl-[acyl-carrier protein] + Nicotinamide adenine dinucleotide phosphate  (cytosol)
   Genes: H701_RS01140 or H701_RS06075

118. 3-hydroxyacyl-[acyl-carrier-protein] dehydratase (n-C18:0) (3HAD180), EC 4.2.1.59
   (R)-3-Hydroxyoctadecanoyl-[acyl-carrier protein] => Water + trans-octadec-2-enoyl-[acyl-carrier protein]  (cytosol)

119. enoyl-[acyl-carrier-protein] reductase (NADH) (n-C18:0) (EAR180x), EC 1.3.1.9
   proton + Nicotinamide adenine dinucleotide - reduced + trans-octadec-2-enoyl-[acyl-carrier protein] => Nicotinamide adenine dinucleotide + Octadecanoyl-ACP (n-C18:0ACP)  (cytosol)
   Genes: H701_RS10055 or H701_RS10315

Genes: H701_RS01140, H701_RS06075, H701_RS12240, H701_RS12235, H701_RS10315, H701_RS10055, H701_RS02360, H701_RS02470, H701_RS11235, H701_RS02355, H701_RS06215